L-ornithine biosynthesis I in an organism or community that the file does not name
Subsystem of filtered-Reactions.tbl (DriesClose/Validation-PaRMMoSaHN), a genome-scale metabolic model of an organism or community that the file does not name. It holds 4 reactions and 6 genes.

1. N2-Acetyl-L-ornithine:2-oxoglutarate aminotransferase, EC 2.6.1.11, 2.6.1.69
   2-Oxoglutarate + N-Acetylornithine <-> L-Glutamate + 2-Acetamido-5-oxopentanoate  (cytosol)
   Genes: BCPNCO_02075 or BCPNCO_12225

2. Acetyl-CoA:L-glutamate N-acetyltransferase, EC 2.3.1.1
   L-Glutamate + Acetyl-CoA -> H+ + CoA + N-Acetyl-L-glutamate  (cytosol)
   Genes: BCPNCO_12240 or BCPNCO_15425

3. ATP:N-acetyl-L-glutamate 5-phosphotransferase, EC 2.7.2.8
   ATP + N-Acetyl-L-glutamate <-> ADP + n-acetylglutamyl-phosphate  (cytosol)
   Genes: BCPNCO_12230

4. N-acetyl-L-glutamate-5-semialdehyde:NADP+ 5-oxidoreductase (phosphrylating), EC 1.2.1.38
   Phosphate + NADP + 2-Acetamido-5-oxopentanoate <-> H+ + NADPH + n-acetylglutamyl-phosphate  (cytosol)
   Genes: BCPNCO_12235

Genes: BCPNCO_12240, BCPNCO_15425, BCPNCO_02075, BCPNCO_12225, BCPNCO_12230, BCPNCO_12235